Aminoacyl-tRNA biosynthesis - Rossellomorea sp. DA94
KEGG pathway rod00970
Organism: Rossellomorea sp. DA94 (Prokaryotes > Bacteria > Bacilli > Rossellomorea)
The steps and any description are KEGG's general ones. This genome's genes are matched to them by orthology.
Only part of this genome's gene assignments is listed here.
Class: Genetic Information Processing > Translation

[Reactions]
- L-Tyrosine => L-Tyrosyl-tRNA(Tyr). ATP + L-Tyrosine + tRNA(Tyr) <=> AMP + Diphosphate + L-Tyrosyl-tRNA(Tyr) (R02918, EC 6.1.1.1). Catalysed by tyrosyl-tRNA synthetase: tyrS (P8596_11470), tyrS (P8596_18895).
- L-Arginine => L-Arginyl-tRNA(Arg). ATP + L-Arginine + tRNA(Arg) <=> AMP + Diphosphate + L-Arginyl-tRNA(Arg) (R03646, EC 6.1.1.19). Catalysed by arginyl-tRNA synthetase: argS (P8596_01340), argS (P8596_23065).
- L-Asparagine => L-Asparaginyl-tRNA(Asn). ATP + L-Asparagine + tRNA(Asn) <=> AMP + Diphosphate + L-Asparaginyl-tRNA(Asn) (R03648, EC 6.1.1.22). Catalysed by asparaginyl-tRNA synthetase: asnS (P8596_14295).
- L-Asparaginyl-tRNA(Asn) => L-Aspartyl-tRNA(Asn). L-Asparaginyl-tRNA(Asn) + L-Glutamate + Orthophosphate + ADP <=> L-Aspartyl-tRNA(Asn) + L-Glutamine + ATP + H2O (R04212, EC 6.3.5.6). Catalysed by aspartyl-tRNA(Asn)/glutamyl-tRNA(Gln) amidotransferase subunit A: gatA (P8596_01940); aspartyl-tRNA(Asn)/glutamyl-tRNA(Gln) amidotransferase subunit B: gatB (P8596_01945); aspartyl-tRNA(Asn)/glutamyl-tRNA(Gln) amidotransferase subunit C: gatC (P8596_01935).
- L-Cysteine => L-Cysteinyl-tRNA(Cys). ATP + L-Cysteine + tRNA(Cys) <=> AMP + Diphosphate + L-Cysteinyl-tRNA(Cys) (R03650, EC 6.1.1.16). Catalysed by cysteinyl-tRNA synthetase: cysS (P8596_00620).
- L-Glutamate => L-Glutamyl-tRNA(Gln). ATP + L-Glutamate + tRNA(Gln) <=> AMP + Diphosphate + L-Glutamyl-tRNA(Gln) (R03651, EC 6.1.1.24). Catalysed by nondiscriminating glutamyl-tRNA synthetase: gltX (P8596_00610).
- Glutaminyl-tRNA => L-Glutamyl-tRNA(Gln). Glutaminyl-tRNA + L-Glutamate + Orthophosphate + ADP <=> L-Glutamyl-tRNA(Gln) + L-Glutamine + ATP + H2O (R03905, EC 6.3.5.7). Catalysed by aspartyl-tRNA(Asn)/glutamyl-tRNA(Gln) amidotransferase subunit A: gatA; aspartyl-tRNA(Asn)/glutamyl-tRNA(Gln) amidotransferase subunit B: gatB; aspartyl-tRNA(Asn)/glutamyl-tRNA(Gln) amidotransferase subunit C: gatC.
- Glycine => Glycyl-tRNA(Gly). ATP + Glycine + tRNA(Gly) <=> AMP + Diphosphate + Glycyl-tRNA(Gly) (R03654, EC 6.1.1.14). Catalysed by glycyl-tRNA synthetase: P8596_15975.
- L-Isoleucine => L-Isoleucyl-tRNA(Ile). ATP + L-Isoleucine + tRNA(Ile) <=> AMP + Diphosphate + L-Isoleucyl-tRNA(Ile) (R03656, EC 6.1.1.5). Catalysed by isoleucyl-tRNA synthetase: ileS (P8596_09685), ileS (P8596_18585).
- L-Leucine => L-Leucyl-tRNA. ATP + L-Leucine + tRNA(Leu) <=> AMP + Diphosphate + L-Leucyl-tRNA (R03657, EC 6.1.1.4). Catalysed by leucyl-tRNA synthetase: leuS (P8596_19210).
- L-Lysine => L-Lysyl-tRNA. ATP + L-Lysine + tRNA(Lys) <=> AMP + Diphosphate + L-Lysyl-tRNA (R03658, EC 6.1.1.6). Catalysed by lysyl-tRNA synthetase, class II: lysS (P8596_00485).
- L-Methionine => L-Methionyl-tRNA. ATP + L-Methionine + tRNA(Met) <=> AMP + Diphosphate + L-Methionyl-tRNA (R03659, EC 6.1.1.10). Catalysed by methionyl-tRNA synthetase: metG (P8596_00255), metG (P8596_13530).
- L-Methionyl-tRNA + 10-Formyltetrahydrofolate <=> Tetrahydrofolate + N-Formylmethionyl-tRNA (R03940, EC 2.1.2.9). Catalysed by methionyl-tRNA formyltransferase: fmt (P8596_09800).
- L-Phenylalanine => L-Phenylalanyl-tRNA(Phe). ATP + L-Phenylalanine + tRNA(Phe) <=> AMP + Diphosphate + L-Phenylalanyl-tRNA(Phe) (R03660, EC 6.1.1.20). Catalysed by phenylalanyl-tRNA synthetase alpha chain: pheS (P8596_17040); phenylalanyl-tRNA synthetase beta chain: pheT (P8596_17035).
- L-Serine => L-Seryl-tRNA(Ser). ATP + L-Serine + tRNA(Ser) <=> AMP + Diphosphate + L-Seryl-tRNA(Ser) (R03662, EC 6.1.1.11). Catalysed by seryl-tRNA synthetase: serS (P8596_00100).
- L-Threonine => L-Threonyl-tRNA(Thr). ATP + L-Threonine + tRNA(Thr) <=> AMP + Diphosphate + L-Threonyl-tRNA(Thr) (R03663, EC 6.1.1.3). Catalysed by threonyl-tRNA synthetase: thrS (P8596_11310), thrS (P8596_17100).
- L-Tryptophan => L-Tryptophanyl-tRNA(Trp). ATP + L-Tryptophan + tRNA(Trp) <=> AMP + Diphosphate + L-Tryptophanyl-tRNA(Trp) (R03664, EC 6.1.1.2). Catalysed by tryptophanyl-tRNA synthetase: P8596_11190.
- L-Aspartate => L-Aspartyl-tRNA(Asp). tRNA(Asp) + L-Aspartate + ATP <=> L-Aspartyl-tRNA(Asp) + Diphosphate + AMP (R05577, EC 6.1.1.12). Catalysed by aspartyl-tRNA synthetase: aspS (P8596_16410).
- L-Glutamate => L-Glutamyl-tRNA(Glu). tRNA(Glu) + L-Glutamate + ATP <=> L-Glutamyl-tRNA(Glu) + Diphosphate + AMP (R05578, EC 6.1.1.24). Catalysed by nondiscriminating glutamyl-tRNA synthetase: gltX.
- L-Serine => L-Seryl-tRNA(Sec). ATP + L-Serine + tRNA(Sec) <=> AMP + Diphosphate + L-Seryl-tRNA(Sec) (R08218, EC 6.1.1.11). Catalysed by seryl-tRNA synthetase: serS.
- L-Seryl-tRNA(Sec) => L-Selenocysteinyl-tRNA(Sec). L-Seryl-tRNA(Sec) + Selenophosphoric acid <=> L-Selenocysteinyl-tRNA(Sec) + Orthophosphate (R08219, EC 2.9.1.1). Catalysed by L-seryl-tRNA(Ser) seleniumtransferase: selA (P8596_12425).

[Other genes on the map]
- P8596_01535: tRNA-Asn [K14220]
- P8596_07045: tRNA-Asn [K14220]
- P8596_21655: tRNA-Trp [K14235]
- P8596_00980: tRNA-Tyr [K14236]
- P8596_21660: tRNA-Tyr [K14236]
